One subsystem of iYL1228 strain model KP6974, a genome-scale metabolic model of Klebsiella pneumoniae strain KP6974: 8 reactions and 13 genes.

- Benzoate + H+ + NADH + O2 => Cis-1,2-Dihydroxycyclohexa-3,5-diene-1-carboxylate + NAD+ in the cytosol. Benzoate 1,2-dioxygenase (EC 1.14.12.10), encoded by KPN_01870 and KPN_01872 and KPN_01871.
- Cis-1,2-Dihydroxycyclohexa-3,5-diene-1-carboxylate + NAD+ => Catechol + CO2 + NADH in the cytosol. 1,2-dihydrodihydroxybenzoate dehydrogenase (EC 1.3.1.25), encoded by KPN_01869.
- Catechol + O2 => Cis,cis-Muconate + 2 H+ in the cytosol. Catechol 1,2-dioxygenase; (EC 1.13.11.1), encoded by KPN_01873.
- Cis,cis-Muconate + H+ <=> Mucolactone in the cytosol. Muconate cycloisomerase (EC 5.5.1.1), encoded by KPN_01875.
- Mucolactone <=> 5-Oxo-4,5-dihydrofuran-2-acetate in the cytosol. Mucolactone isomerase (EC 5.3.3.4), encoded by KPN_01874.
- 5-Oxo-4,5-dihydrofuran-2-acetate + H2O => 3-Oxoadipate + H+ in the cytosol. 3-oxoadipate enol-lactone hydrolase (EC 3.1.1.24), encoded by KPN_01542.
- 3-Oxoadipate + Succinyl-CoA => 3-Oxoadipyl-CoA + Succinate in the cytosol. 3-oxoadipate CoA-transferase (EC 2.8.3.6), encoded by KPN_01538 and KPN_01539.
- CoA + 3-Oxoadipyl-CoA => Acetyl-CoA + Succinyl-CoA in the cytosol. 3-oxoadipyl-CoA thiolase (EC 2.3.1.16, 2.3.1.174), encoded by yqeF [KPN_03268] or KPN_01540 or KPN_02055.

Subsystem: Benzoate degradation